# Benzoate Catabolism Pathway (benABCD Operon Activation) (SMP0646709)

Organism: Helicobacter cinaedi CCUG 18818 = ATCC BAA-847
Category: Metabolite Pathway / Metabolic
Propagated by homology from SMP0290488

## Description
The benzoate catabolism pathway is a key metabolic pathway that allows bacteria to utilize benzoate as a carbon source and involves the conversion of benzoate into intermediates that can enter the citric acid cycle. The benABCD operon responsible contains 4 genes benA, benB, benC, benD. The operon is activated by the benM gene which encodes for a transcriptional regulator and is outside of this operon. This operon is activated in the presence of benzoate, which binds to the transcriptional regulator, enhancing its ability to bind the promoter and facilitate RNA polymerase recruitment, thus initiating transcription. benA encodes benzoate 1,2-dioxygenase alpha subunit, which is part of the enzyme complex that catalyzes the initial dioxygenation of benzoate to form catechol which enters the catechil ortho-cleavage pathway and eventually feeds the TCA cycle. benB encodes benzoate 1,2-dioxygenase beta subunit, which works in conjunction with BenA to catalyze the same reaction. benC encodes a reductase that reduces NAD to NADH which is required in the BenAB complex for the dioxygenation reaction to form dihydrodiol. benD encodes cis-1,2-dihydroxycyclohexa-3,5-diene-1-carboxylate dehydrogenase, which converts the intermediate product (dihydrodiol) into catechol. Additionally, the operon is influenced by benK and benP which are also outside of the operon and encode for membrane transporters involved in the uptake of benzoate into the cell.